A KEGG organism pathway
Organism: Rickettsia rickettsii Hino (Prokaryotes > Bacteria > Alphaproteobacteria > Rickettsia)
Projected from a reference pathway through KEGG orthologs, so not all of it need apply to this organism.

[Reactions]
  D-Ribulose 5-phosphate <=> D-Ribose 5-phosphate. D-Ribose 5-phosphate <=> D-Ribulose 5-phosphate (R01056, EC 5.3.1.6). Catalysed by ribose 5-phosphate isomerase B: RPJ_02255.

Name of this pathway: Pentose phosphate pathway - Rickettsia rickettsii Hino
KEGG pathway rrn00030
Class: Metabolism > Carbohydrate metabolism
